One subsystem of AGORA2 Salmonella enterica subsp enterica serovar Hartford str 06 0676, a genome-scale metabolic model of Salmonella enterica subsp enterica serovar Hartford str 06 0676, version 2.01: 14 reactions and 21 genes.

1. 4-amino-5-hydroxymethyl-2-methylpyrimidine synthetase
   5-amino-1-(5-phospho-D-ribosyl)imidazole + H2O → 4-Amino-5-hydroxymethyl-2-methylpyrimidine + glycolaldehyde + 0.5 O2 + phosphate  (cytosol)
   Genes: B387_RS0122550

2. hydroxymethylpyrimidine kinase (ATP), EC 2.7.1.49
   4-Amino-5-hydroxymethyl-2-methylpyrimidine + ATP → 4-Amino-2-methyl-5-phosphomethylpyrimidine + ADP + H+  (cytosol)
   Genes: B387_RS0112020

3. phosphomethylpyrimidine kinase, EC 2.7.4.7
   4-Amino-2-methyl-5-phosphomethylpyrimidine + ATP → 2-Methyl-4-amino-5-hydroxymethylpyrimidine diphosphate + ADP  (cytosol)
   Genes: 1212557.4.2434_18.peg

4. thiamine-phosphate diphosphorylase, EC 2.5.1.3
   2-Methyl-4-amino-5-hydroxymethylpyrimidine diphosphate + 4-Methyl-5-(2-phosphoethyl)-thiazole + H+ → Diphosphate + Thiamin monophosphate  (cytosol)
   Genes: B387_RS0122555

5. thiamine-phosphate kinase, EC 2.7.4.16
   ATP + Thiamin monophosphate → ADP + Thiamine diphosphate  (cytosol)
   Genes: B387_RS0105215 or WP_000742083.1

6. Thiamine-phosphate diphosphorylase
   2-Methyl-4-amino-5-hydroxymethylpyrimidine diphosphate + 4-Methyl-5-[2-(phosphonooxy)ethyl]-1,3-thiazole-2-carboxylate + 2 H+ ⇌ CO2 + Diphosphate + Thiamin monophosphate  (cytosol)
   Genes: 1212557.4.4561_5.peg

7. 4-amino-2-methyl-5-phosphomethylpyrimidine synthetase
   5-amino-1-(5-phospho-D-ribosyl)imidazole + H2O + NAD+ → 4-Amino-2-methyl-5-phosphomethylpyrimidine + 2 Formate + 3 H+ + NADH  (cytosol)

8. 4-amino-2-methyl-5-phosphomethylpyrimidine synthetase
   5-amino-1-(5-phospho-D-ribosyl)imidazole + S-Adenosyl-L-methionine → 4-Amino-2-methyl-5-phosphomethylpyrimidine + carbon monoxide + 5-Deoxyadenosine + Formate + 2 H+ + L-methionine  (cytosol)
   Genes: 1212557.4.4560_16.peg

9. tRNA uracil 4-sulfurtransferase
   Adenylyl-[ThiS protein] + S-sulfanylcysteine-[IscS protein] + NADPH ⇌ AMP + HS-[IscS protein] + NADP+ + Thiocarboxy-[ThiS protein]  (cytosol)
   Genes: 1212557.4.1054_21.peg

10. Thiazole synthase
   1-deoxy-D-xylulose 5-phosphate + Iminoglycine + Thiocarboxy-[ThiS protein] ⇌ 2-[(2R,5Z)-2-Carboxy-4-methylthiazol-5(2H)-ylidene]ethyl phosphate + 2 H2O + H+ + [ThiS protein]  (cytosol)
   Genes: 1212557.4.4564.peg

11. thiazole phosphate synthesis
   ATP + L-cysteine + 1-deoxy-D-xylulose 5-phosphate + L-tyrosine → 4-Hydroxy-benzyl alcohol + 4-Methyl-5-(2-phosphoethyl)-thiazole + L-alanine + AMP + CO2 + H2O + H+ + Diphosphate  (cytosol)
   Genes: B387_RS0122570 and (WP_001166845.1 or B387_RS0122565) and B387_RS0122560 and unknown gene and WP_000143859.1 and unknown gene

12. thiamine kinase, EC 2.7.1.89
   ATP + Thiamin → ADP + H+ + Thiamin monophosphate  (cytosol)
   Genes: WP_001257321.1 or B387_RS0101895

13. thiaminase, EC 3.5.99.2
   H2O + Thiamin → 4-Amino-5-hydroxymethyl-2-methylpyrimidine + 4-Methyl-5-(2-hydroxyethyl)-thiazole + H+  (cytosol)
   Genes: B387_RS0120250 or WP_001237059.1

14. hydroxyethylthiazole kinase, EC 2.7.1.50
   4-Methyl-5-(2-hydroxyethyl)-thiazole + ATP → 4-Methyl-5-(2-phosphoethyl)-thiazole + ADP + H+  (cytosol)
   Genes: B387_RS0112025 or WP_001182173.1

Genes: B387_RS0122550, 1212557.4.4560_16.peg, 1212557.4.4564.peg, B387_RS0112025, WP_001182173.1, B387_RS0112020, 1212557.4.2434_18.peg, 1212557.4.1054_21.peg, B387_RS0122570, WP_001166845.1, B387_RS0122565, B387_RS0122560, WP_000143859.1, WP_001257321.1, B387_RS0101895, B387_RS0120250, WP_001237059.1, B387_RS0105215, WP_000742083.1, B387_RS0122555, 1212557.4.4561_5.peg

Subsystem: Thiamine metabolism